One subsystem of KBase model GCF_000016565.1, a genome-scale metabolic model of Ectopseudomonas mendocina ymp: 14 reactions and 14 genes.
The model file names no subsystems; reactions are grouped by the subsystem or pathway that their identifiers have in BiGG, VMH, KEGG or MetaCyc, so a group may be only a fragment of its pathway.

reaction | equation | compartment | EC | gene rule | PMID
acetyl-CoA:L-serine O-acetyltransferase | Acetyl-CoA + L-Serine => CoA + O-Acetyl-L-serine | cytosol | 2.3.1.30 | PMEN_RS17660 | -
O3-acetyl-L-serine:hydrogen-sulfide 2-amino-2-carboxyethyltransferase | H2S + O-Acetyl-L-serine => Acetate + L-Cysteine | cytosol | 2.5.1.47, 2.5.1.65 | PMEN_RS08990 or PMEN_RS08700 | -
5-Methylthio-5-deoxy-D-ribose-1-phosphate ketol-isomerase | methylthioribose-1-phosphate <=> methylthioribulose-1-phosphate | cytosol | 5.3.1.23 | PMEN_RS09275 | -
O4-succinyl-L-homoserine:hydrogen sulfide S-(3-amino-3-carboxypropyl)transferase | H2S + O-Succinyl-L-homoserine => Succinate + Homocysteine | cytosol | 2.5.1.-, 2.5.1.48 | PMEN_RS13650 | -
5-Methyltetrahydropteroyltri-L-glutamate:L-homocysteine S-methyltransferase | Homocysteine + 5-Methyltetrahydropteroyltri-L-glutamate <=> L-Methionine + Tetrahydropteroyltri-L-glutamate | cytosol | 2.1.1.14 | PMEN_RS08440 | -
ATP:L-methionine S-adenosyltransferase | H2O + ATP + L-Methionine => Phosphate + PPi + S-Adenosyl-L-methionine + H+ | cytosol | 2.5.1.6 | PMEN_RS02240 | -
L-methionine:oxidized-thioredoxin S-oxidoreductase | H2O + L-Methionine + trdox <=> L-Methionine S-oxide + trdrd | cytosol | 1.8.4.13, 1.8.4.14 | PMEN_RS02835 | -
O-acetyl-L-homoserine acetate-lyase (L-homocysteine forming) | H2S2O3 + O-Acetyl-L-homoserine + trdrd => Acetate + H+ + Sulfite + Homocysteine + trdox | cytosol | - | PMEN_RS13650 and PMEN_RS21980 | -
5-Methyltetrahydrofolate:L-homocysteine S-methyltransferase | Homocysteine + 5-Methyltetrahydrofolate <=> L-Methionine + Tetrahydrofolate | cytosol | 2.1.1.13 | PMEN_RS10895 | -
2-keto-4-methylthiobutyrate transamination | L-Glutamate + 4-methylthio 2-oxobutyrate <=> 2-Oxoglutarate + L-Methionine | cytosol | 2.6.1.5, 2.6.1.57 | PMEN_RS17570 | -
S-Adenosyl-L-homocysteine hydrolase | H2O + S-Adenosyl-homocysteine <=> Homocysteine + Adenosine | cytosol | 3.3.1.1 | PMEN_RS02215 | -
Acetyl-CoA:L-homoserine O-acetyltransferase | Acetyl-CoA + L-Homoserine => CoA + O-Acetyl-L-homoserine | cytosol | 2.3.1.31 | PMEN_RS20925 | -
O-acetyl-L-homoserine:hydrogen sulfide S-(3-amino-3-carboxypropyl)transferase | H2S + O-Acetyl-L-homoserine => Acetate + Homocysteine | cytosol | 2.5.1.49, 4.2.99.10 | PMEN_RS13650 and PMEN_RS21980 | -
1,2-dihydroxy-5-(methylthio)pent-1-en-3-one:oxygen oxidoreductase (formate-forming) | O2 + 1,2-dihydroxy-3-keto-5-methylthiopentene => Formate + 2 H+ + 4-methylthio 2-oxobutyrate | cytosol | 1.13.11.54 | PMEN_RS09465 | -

Subsystem: Cysteine and methionine metabolism